AGORA2 Streptococcus pneumoniae MNZ37: Pyruvate metabolism
Organism: Streptococcus pneumoniae MNZ37
15 reactions and 18 genes.

1. acetaldehyde dehydrogenase (acetylating) (ACALD), EC 1.2.1.10
   Acetaldehyde + CoA + NAD+ <-> Acetyl-CoA + H+ + NADH  (cytosol)
   Genes: SP5UMMC_RS0106130

2. Acetyl-CoA:carbon-dioxide ligase (ADP-forming) (ACCOACL), EC 6.4.1.2
   Acetyl-CoA + Carboxybiotin-carboxyl-carrier protein -> Holocarboxylase (biotin covalent bound to Lys residue of apoC) + Malonyl-CoA  (cytosol)
   Genes: SP5UMMC_RS0104725 and SP5UMMC_RS0104720

3. phosphotransacetylase (PTAr), EC 2.3.1.8
   Acetyl-CoA + phosphate <-> Acetyl phosphate + CoA  (cytosol)
   Genes: SP5UMMC_RS0103275

4. acetate kinase (ACKr), EC 2.7.2.1
   Acetate + ATP <-> Acetyl phosphate + ADP  (cytosol)
   Genes: SP5UMMC_RS0106220

5. alcohol dehydrogenase (glycerol) (ALCD19), EC 1.1.1.1
   D-Glyceraldehyde + H+ + NADH <-> Glycerol + NAD+  (cytosol)
   Genes: SP5UMMC_RS0106130 or SP5UMMC_RS0103985 or SP5UMMC_RS0105210

6. Lactaldehyde Dehydrogenase (LCADi), EC 1.2.1.22
   H2O + (S)-lactaldehyde + NAD+ -> 2 H+ + L-lactate + NADH  (cytosol)
   Genes: SP5UMMC_RS0103525

7. L-Lactate dehydrogenase, irreversible (L_LACD)
   2 Ferricytochrome c + L-lactate -> 2 Ferrocytochrome C + 2 H+ + Pyruvate  (cytosol)
   Genes: SP5UMMC_RS0100020

8. pyruvate formate lyase (PFL), EC 2.3.1.54
   CoA + Pyruvate -> Acetyl-CoA + Formate  (cytosol)
   Genes: (SP5UMMC_RS0105370 or SP5UMMC_RS0102695) or (SP5UMMC_RS0105400 or SP5UMMC_RS0100455)

9. pyruvate oxidase (PYROX), EC 1.2.3.3
   H+ + O2 + phosphate + Pyruvate -> Acetyl phosphate + CO2 + Hydrogen peroxide  (cytosol)
   Genes: SP5UMMC_RS0106940

10. L-Lactate dehydrogenase (ubiquinone) (L_LACD2), EC 1.1.2.3
   L-lactate + Ubiquinone-8 -> Pyruvate + Ubiquinol-8  (cytosol)
   Genes: SP5UMMC_RS0100020

11. L-Lactate dehydrogenase (menaquinone) (L_LACD3), EC 1.1.2.3
   L-lactate + Menaquinone 8 -> Menaquinol 8 + Pyruvate  (cytosol)
   Genes: SP5UMMC_RS0100020

12. phosphoenolpyruvate carboxylase, reversible (PPCr), EC 4.1.1.31
   H+ + Oxaloacetate + phosphate <-> CO2 + H2O + Phosphoenolpyruvate  (cytosol)
   Genes: SP5UMMC_RS0109280

13. Dihydroxyacetone phosphotransferase (DHAPT), EC 2.7.1.121
   glycerone + Phosphoenolpyruvate -> Dihydroxyacetone phosphate + Pyruvate  (cytosol)
   Genes: SP5UMMC_RS0109795 or SP5UMMC_RS0109795

14. Hydroxyacylglutathione Hydrolase (GLYOX), EC 3.1.2.6
   H2O + (R)-S-lactoylglutathionate(1-) -> Reduced glutathione + H+ + D-lactate  (cytosol)
   Genes: SP5UMMC_RS0103060

15. Lactoylglutathione Lyase (LGTHL), EC 4.4.1.5
   Reduced glutathione + methylglyoxal -> (R)-S-lactoylglutathionate(1-)  (cytosol)
   Genes: SP5UMMC_RS0107860

Genes: SP5UMMC_RS0106130, SP5UMMC_RS0104725, SP5UMMC_RS0104720, SP5UMMC_RS0106220, SP5UMMC_RS0103985, SP5UMMC_RS0105210, SP5UMMC_RS0109795, SP5UMMC_RS0103060, SP5UMMC_RS0103525, SP5UMMC_RS0107860, SP5UMMC_RS0100020, SP5UMMC_RS0105370, SP5UMMC_RS0102695, SP5UMMC_RS0105400, SP5UMMC_RS0100455, SP5UMMC_RS0109280, SP5UMMC_RS0103275, SP5UMMC_RS0106940